Transport, periplasmatic in Escherichia coli 55989 (part 4 of 6)
Subsystem of AGORA2 Escherichia coli 55989, a genome-scale metabolic model of Escherichia coli 55989, version 2.01. It holds 1166 reactions.

581. Glycine betaine transport via proton symport, reversible, periplasmatic
   glycine betaine [periplasm] + proton [periplasm] <=> glycine betaine [cytosol] + proton [cytosol]

582. Glycerol 3-phosphate diffusion extracellular to periplasm
   Glycerol 3-phosphate [extracellular space] <=> Glycerol 3-phosphate [periplasm]

583. sn-Glycerol 3-phosphate transport via ABC system, periplasmatic, EC 3.6.3.20
   ATP [cytosol] + Glycerol 3-phosphate [periplasm] + Water [cytosol] => ADP [cytosol] + Glycerol 3-phosphate [cytosol] + proton [cytosol] + hydrogenphosphate [cytosol]

584. glycerol-3-phosphate transport in via proton symport irreversible, periplasmatic
   Glycerol 3-phosphate [periplasm] + proton [periplasm] => Glycerol 3-phosphate [cytosol] + proton [cytosol]

585. glycolate diffusion extracellular to periplasm
   glycolate [extracellular space] <=> glycolate [periplasm]

586. glycolate transport via proton symport, reversible, periplasmatic
   glycolate [periplasm] + proton [periplasm] <=> glycolate [cytosol] + proton [cytosol]

587. Gly-Cys diffusion extracellular to periplasm
   Gly-Cys [extracellular space] <=> Gly-Cys [periplasm]

588. Gly-Cys ABC transporter, periplasmatic
   ATP [cytosol] + Gly-Cys [periplasm] + Water [cytosol] => ADP [cytosol] + Gly-Cys [cytosol] + proton [cytosol] + hydrogenphosphate [cytosol]

589. Glycerol diffusion extracellular to periplasm
   Glycerol [extracellular space] <=> Glycerol [periplasm]

590. Glycerol Transport via Channel, periplasmatic
   Glycerol [cytosol] <=> Glycerol [periplasm]

591. Glycyl-L-glutamine diffusion extracellular to periplasm
   Glycyl-L-glutamine [extracellular space] <=> Glycyl-L-glutamine [periplasm]

592. Glycyl-L-glutamine transport via ABC system, periplasmatic
   ATP [cytosol] + Glycyl-L-glutamine [periplasm] + Water [cytosol] => ADP [cytosol] + Glycyl-L-glutamine [cytosol] + proton [cytosol] + hydrogenphosphate [cytosol]

593. Glycyl-L-glutamate diffusion extracellular to periplasm
   Glycyl-L-glutamate [extracellular space] <=> Glycyl-L-glutamate [periplasm]

594. Glycyl-L-glutamate transport via ABC system, periplasmatic
   ATP [cytosol] + Glycyl-L-glutamate [periplasm] + Water [cytosol] => ADP [cytosol] + Glycyl-L-glutamate [cytosol] + proton [cytosol] + hydrogenphosphate [cytosol]

595. Glycylleucine diffusion extracellular to periplasm
   Glycylleucine [extracellular space] <=> Glycylleucine [periplasm]

596. Transport of Glycylleucine by the Apical Pept1 Amino Acid Transporters, periplasmatic
   Glycylleucine [periplasm] + proton [periplasm] => Glycylleucine [cytosol] + proton [cytosol]

597. Glycyl-L-methionine diffusion extracellular to periplasm
   Glycyl-L-methionine [extracellular space] <=> Glycyl-L-methionine [periplasm]

598. Glycyl-L-methionine transport via ABC system, periplasmatic
   ATP [cytosol] + Glycyl-L-methionine [periplasm] + Water [cytosol] => ADP [cytosol] + Glycyl-L-methionine [cytosol] + proton [cytosol] + hydrogenphosphate [cytosol]

599. Glycylphenylalanine diffusion extracellular to periplasm
   Glycylphenylalanine [extracellular space] <=> Glycylphenylalanine [periplasm]

600. Glycyl-L-phenylalanine transport via ABC system, periplasmatic
   ATP [cytosol] + Glycylphenylalanine [periplasm] + Water [cytosol] => ADP [cytosol] + Glycylphenylalanine [cytosol] + proton [cytosol] + hydrogenphosphate [cytosol]

601. Glycylproline diffusion extracellular to periplasm
   Glycylproline [extracellular space] <=> Glycylproline [periplasm]

602. Glycyl-L-proline transport via ABC system, periplasmatic
   ATP [cytosol] + Glycylproline [periplasm] + Water [cytosol] => ADP [cytosol] + Glycylproline [cytosol] + proton [cytosol] + hydrogenphosphate [cytosol]

603. Glycyl-L-tyrosine diffusion extracellular to periplasm
   Glycyl-L-tyrosine [extracellular space] <=> Glycyl-L-tyrosine [periplasm]

604. Glycyl-L-tyrosine transport via ABC system, periplasmatic
   ATP [cytosol] + Glycyl-L-tyrosine [periplasm] + Water [cytosol] => ADP [cytosol] + Glycyl-L-tyrosine [cytosol] + proton [cytosol] + hydrogenphosphate [cytosol]

605. Glycine diffusion extracellular to periplasm
   Glycine [extracellular space] <=> Glycine [periplasm]

606. Glycine Reversible Transport via Proton Symport, periplasmatic
   Glycine [periplasm] + proton [periplasm] <=> Glycine [cytosol] + proton [cytosol]

607. Gemfibrozil 1-O-Beta-Glucuronide diffusion extracellular to periplasm
   Gemfibrozil 1-O-Beta-Glucuronide [extracellular space] <=> Gemfibrozil 1-O-Beta-Glucuronide [periplasm]

608. Glucuronate transport in via proton symport Gemfibrozil 1-O-Beta-Glucuronide, periplasmatic
   Gemfibrozil 1-O-Beta-Glucuronide [periplasm] + proton [periplasm] => Gemfibrozil 1-O-Beta-Glucuronide [cytosol] + proton [cytosol]

609. M3 Glucuronide diffusion extracellular to periplasm
   M3 Glucuronide [extracellular space] <=> M3 Glucuronide [periplasm]

610. Glucuronate transport in via proton symport M3 Glucuronide, periplasmatic
   M3 Glucuronide [periplasm] + proton [periplasm] => M3 Glucuronide [cytosol] + proton [cytosol]

611. beta-glucuronidase reaction product export Gemfibrozil M3 (Benzoic Acid Metabolite), periplasmatic
   Gemfibrozil M3 (Benzoic Acid Metabolite) [cytosol] => Gemfibrozil M3 (Benzoic Acid Metabolite) [periplasm]

612. Gemfibrozil M3 (Benzoic Acid Metabolite) diffusion extracellular to periplasm
   Gemfibrozil M3 (Benzoic Acid Metabolite) [extracellular space] <=> Gemfibrozil M3 (Benzoic Acid Metabolite) [periplasm]

613. M2 Glucuronide diffusion extracellular to periplasm
   M2 Glucuronide [extracellular space] <=> M2 Glucuronide [periplasm]

614. Glucuronate transport in via proton symport M2 Glucuronide, periplasmatic
   M2 Glucuronide [periplasm] + proton [periplasm] => M2 Glucuronide [cytosol] + proton [cytosol]

615. beta-glucuronidase reaction product export Gemfibrozil M2 (Benzyl Alcohol Metabolite), periplasmatic
   Gemfibrozil M2 (Benzyl Alcohol Metabolite) [cytosol] => Gemfibrozil M2 (Benzyl Alcohol Metabolite) [periplasm]

616. Gemfibrozil M2 (Benzyl Alcohol Metabolite) diffusion extracellular to periplasm
   Gemfibrozil M2 (Benzyl Alcohol Metabolite) [extracellular space] <=> Gemfibrozil M2 (Benzyl Alcohol Metabolite) [periplasm]

617. M1 Glucuronide diffusion extracellular to periplasm
   M1 Glucuronide [extracellular space] <=> M1 Glucuronide [periplasm]

618. Glucuronate transport in via proton symport M1 Glucuronide, periplasmatic
   M1 Glucuronide [periplasm] + proton [periplasm] => M1 Glucuronide [cytosol] + proton [cytosol]

619. beta-glucuronidase reaction product export Gemfibrozil M1 (4-Ring Hydroxylated Metabolite), periplasmatic
   Gemfibrozil M1 (4-Ring Hydroxylated Metabolite) [cytosol] => Gemfibrozil M1 (4-Ring Hydroxylated Metabolite) [periplasm]

620. Gemfibrozil M1 (4-Ring Hydroxylated Metabolite) diffusion extracellular to periplasm
   Gemfibrozil M1 (4-Ring Hydroxylated Metabolite) [extracellular space] <=> Gemfibrozil M1 (4-Ring Hydroxylated Metabolite) [periplasm]

621. beta-glucuronidase reaction product export Gemfibrozil, periplasmatic
   Gemfibrozil [cytosol] => Gemfibrozil [periplasm]

622. Gemfibrozil diffusion extracellular to periplasm
   Gemfibrozil [extracellular space] <=> Gemfibrozil [periplasm]

623. Guanosine diffusion extracellular to periplasm
   Guanosine [extracellular space] <=> Guanosine [periplasm]

624. Guanosine Transport in via Proton Symport Reversible, periplasmatic
   Guanosine [periplasm] + proton [periplasm] <=> Guanosine [cytosol] + proton [cytosol]

625. glucuronide-thiomethyl-acetaminophen conjugate diffusion extracellular to periplasm
   glucuronide-thiomethyl-acetaminophen conjugate [extracellular space] <=> glucuronide-thiomethyl-acetaminophen conjugate [periplasm]

626. Glucuronate transport in via proton symport glucuronide-thiomethyl-acetaminophen conjugate, periplasmatic
   glucuronide-thiomethyl-acetaminophen conjugate [periplasm] + proton [periplasm] => glucuronide-thiomethyl-acetaminophen conjugate [cytosol] + proton [cytosol]

627. Water diffusion extracellular to periplasm
   Water [extracellular space] <=> Water [periplasm]

628. H2O Transport via Diffusion, periplasmatic
   Water [periplasm] <=> Water [cytosol]

629. Hydrogen sulfide diffusion extracellular to periplasm
   Hydrogen sulfide [extracellular space] <=> Hydrogen sulfide [periplasm]

630. h2s transport (diffusion), periplasmatic
   Hydrogen sulfide [periplasm] <=> Hydrogen sulfide [cytosol]

631. hydrogen transport, periplasmatic
   Hydrogen [cytosol] <=> Hydrogen [periplasm]

632. Hydrogen diffusion extracellular to periplasm
   Hydrogen [extracellular space] <=> Hydrogen [periplasm]

633. Hexadecanoate (n-C16:0) diffusion extracellular to periplasm
   Hexadecanoate (n-C16:0) [extracellular space] <=> Hexadecanoate (n-C16:0) [periplasm]

634. Hexadecanoate transport via proton symport, periplasmatic
   proton [periplasm] + Hexadecanoate (n-C16:0) [periplasm] => proton [cytosol] + Hexadecanoate (n-C16:0) [cytosol]

635. hexanesulfonate diffusion extracellular to periplasm
   hexanesulfonate [extracellular space] <=> hexanesulfonate [periplasm]

636. hexanesulfonate transport via ABC system, periplasmatic
   ATP [cytosol] + Water [cytosol] + hexanesulfonate [periplasm] => ADP [cytosol] + proton [cytosol] + hexanesulfonate [cytosol] + hydrogenphosphate [cytosol]

637. Mercury (Hg+2) ABC transporter, periplasmatic
   ATP [cytosol] + Water [cytosol] + Hg2+ [cytosol] => ADP [cytosol] + proton [cytosol] + Hg2+ [periplasm] + hydrogenphosphate [cytosol]

638. Hg2+ diffusion extracellular to periplasm
   Hg2+ [extracellular space] <=> Hg2+ [periplasm]

639. L-histidine diffusion extracellular to periplasm
   L-histidine [extracellular space] <=> L-histidine [periplasm]

640. Transport of L-Histidine by Y+ Transporter, periplasmatic
   L-histidine [cytosol] <=> L-histidine [periplasm]

641. L-histidine transport via ABC system, periplasmatic, EC 3.6.3.21
   ATP [cytosol] + Water [cytosol] + L-histidine [periplasm] => ADP [cytosol] + proton [cytosol] + L-histidine [cytosol] + hydrogenphosphate [cytosol]

642. L histidine transport in via proton symport, periplasmatic
   proton [periplasm] + L-histidine [periplasm] => proton [cytosol] + L-histidine [cytosol]

643. Hesperetin 3,7-Diglucuronide diffusion extracellular to periplasm
   Hesperetin 3,7-Diglucuronide [extracellular space] <=> Hesperetin 3,7-Diglucuronide [periplasm]

644. Glucuronate transport in via proton symport Hesperetin 3 7-Diglucuronide, periplasmatic
   proton [periplasm] + Hesperetin 3,7-Diglucuronide [periplasm] => proton [cytosol] + Hesperetin 3,7-Diglucuronide [cytosol]

645. Hesperetin 3-O-Glucuronide 7-Sulfate diffusion extracellular to periplasm
   Hesperetin 3-O-Glucuronide 7-Sulfate [extracellular space] <=> Hesperetin 3-O-Glucuronide 7-Sulfate [periplasm]

646. Glucuronate transport in via proton symport Hesperetin 3-O-Glucuronide 7-Sulfate, periplasmatic
   proton [periplasm] + Hesperetin 3-O-Glucuronide 7-Sulfate [periplasm] => proton [cytosol] + Hesperetin 3-O-Glucuronide 7-Sulfate [cytosol]

647. Hesperetin 3-O-Glucuronide (Aglycone Of Hesperidin) diffusion extracellular to periplasm
   Hesperetin 3-O-Glucuronide (Aglycone Of Hesperidin) [extracellular space] <=> Hesperetin 3-O-Glucuronide (Aglycone Of Hesperidin) [periplasm]

648. Glucuronate transport in via proton symport Hesperetin 3-O-Glucuronide (Aglycone Of Hesperidin), periplasmatic
   proton [periplasm] + Hesperetin 3-O-Glucuronide (Aglycone Of Hesperidin) [periplasm] => proton [cytosol] + Hesperetin 3-O-Glucuronide (Aglycone Of Hesperidin) [cytosol]

649. beta-glucuronidase reaction product export Hesperetin 3-O-Glucuronide (Aglycone Of Hesperidin), periplasmatic
   Hesperetin 3-O-Glucuronide (Aglycone Of Hesperidin) [cytosol] => Hesperetin 3-O-Glucuronide (Aglycone Of Hesperidin) [periplasm]

650. beta-glucuronidase reaction product export Hesperetin 3-O-Sulfate, periplasmatic
   Hesperetin 3-O-Sulfate [cytosol] => Hesperetin 3-O-Sulfate [periplasm]

651. Hesperetin 3-O-Sulfate diffusion extracellular to periplasm
   Hesperetin 3-O-Sulfate [extracellular space] <=> Hesperetin 3-O-Sulfate [periplasm]

652. Hesperetin 7-O-Glucuronide 3-Sulfate diffusion extracellular to periplasm
   Hesperetin 7-O-Glucuronide 3-Sulfate [extracellular space] <=> Hesperetin 7-O-Glucuronide 3-Sulfate [periplasm]

653. Glucuronate transport in via proton symport Hesperetin 7-O-Glucuronide 3-Sulfate, periplasmatic
   proton [periplasm] + Hesperetin 7-O-Glucuronide 3-Sulfate [periplasm] => proton [cytosol] + Hesperetin 7-O-Glucuronide 3-Sulfate [cytosol]

654. Hesperetin 7-O-Glucuronide (Aglycone Of Hesperidin) diffusion extracellular to periplasm
   Hesperetin 7-O-Glucuronide (Aglycone Of Hesperidin) [extracellular space] <=> Hesperetin 7-O-Glucuronide (Aglycone Of Hesperidin) [periplasm]

655. Glucuronate transport in via proton symport Hesperetin 7-O-Glucuronide (Aglycone Of Hesperidin), periplasmatic
   proton [periplasm] + Hesperetin 7-O-Glucuronide (Aglycone Of Hesperidin) [periplasm] => proton [cytosol] + Hesperetin 7-O-Glucuronide (Aglycone Of Hesperidin) [cytosol]

656. beta-glucuronidase reaction product export Hesperetin 7-O-Glucuronide (Aglycone Of Hesperidin), periplasmatic
   Hesperetin 7-O-Glucuronide (Aglycone Of Hesperidin) [cytosol] => Hesperetin 7-O-Glucuronide (Aglycone Of Hesperidin) [periplasm]

657. beta-glucuronidase reaction product export Hesperetin 7-O-Sulfate, periplasmatic
   Hesperetin 7-O-Sulfate [cytosol] => Hesperetin 7-O-Sulfate [periplasm]

658. Hesperetin 7-O-Sulfate diffusion extracellular to periplasm
   Hesperetin 7-O-Sulfate [extracellular space] <=> Hesperetin 7-O-Sulfate [periplasm]

659. beta-glucuronidase reaction product export Hesperetin, periplasmatic
   Hesperetin [cytosol] => Hesperetin [periplasm]

660. Hesperetin diffusion extracellular to periplasm
   Hesperetin [extracellular space] <=> Hesperetin [periplasm]

661. Hypoxanthine diffusion extracellular to periplasm
   Hypoxanthine [extracellular space] <=> Hypoxanthine [periplasm]

662. Hypoxanthine transport irreversible, periplasmatic
   Hypoxanthine [periplasm] => Hypoxanthine [cytosol]

663. proton diffusion extracellular to periplasm
   proton [extracellular space] <=> proton [periplasm]

664. ibuprofen acyl glucuronide diffusion extracellular to periplasm
   ibuprofen acyl glucuronide [extracellular space] <=> ibuprofen acyl glucuronide [periplasm]

665. Glucuronate transport in via proton symport ibuprofen acyl glucuronide, periplasmatic
   proton [periplasm] + ibuprofen acyl glucuronide [periplasm] => proton [cytosol] + ibuprofen acyl glucuronide [cytosol]

666. beta-glucuronidase reaction product export ibuprofen-S, periplasmatic
   ibuprofen-S [cytosol] => ibuprofen-S [periplasm]

667. ibuprofen-S diffusion extracellular to periplasm
   ibuprofen-S [extracellular space] <=> ibuprofen-S [periplasm]

668. L-Idonate diffusion extracellular to periplasm
   L-Idonate [extracellular space] <=> L-Idonate [periplasm]

669. L-idonate transport via proton symport, reversible, periplasmatic, EC 3.6.3
   proton [periplasm] + L-Idonate [periplasm] <=> proton [cytosol] + L-Idonate [cytosol]

670. L-isoleucine diffusion extracellular to periplasm
   L-isoleucine [extracellular space] <=> L-isoleucine [periplasm]

671. L-isoleucine transport via ABC system, periplasmatic
   ATP [cytosol] + Water [cytosol] + L-isoleucine [periplasm] => ADP [cytosol] + proton [cytosol] + L-isoleucine [cytosol] + hydrogenphosphate [cytosol]

672. L-isoleucine reversible transport via proton symport, periplasmatic
   proton [periplasm] + L-isoleucine [periplasm] <=> proton [cytosol] + L-isoleucine [cytosol]

673. Transport of L-Isoleucine  via Sodium Symport, periplasmatic
   L-isoleucine [periplasm] + Sodium [periplasm] => L-isoleucine [cytosol] + Sodium [cytosol]

674. Indomethacin Glucuronide diffusion extracellular to periplasm
   Indomethacin Glucuronide [extracellular space] <=> Indomethacin Glucuronide [periplasm]

675. Glucuronate transport in via proton symport Indomethacin Glucuronide, periplasmatic
   proton [periplasm] + Indomethacin Glucuronide [periplasm] => proton [cytosol] + Indomethacin Glucuronide [cytosol]

676. beta-glucuronidase reaction product export Indomethacin, periplasmatic
   Indomethacin [cytosol] => Indomethacin [periplasm]

677. Indomethacin diffusion extracellular to periplasm
   Indomethacin [extracellular space] <=> Indomethacin [periplasm]

678. indole-3-acetate diffusion extracellular to periplasm
   indole-3-acetate [extracellular space] <=> indole-3-acetate [periplasm]

679. Indole-3-acetate transport in via proton symport reversible, periplasmatic
   proton [periplasm] + indole-3-acetate [periplasm] <=> proton [cytosol] + indole-3-acetate [cytosol]

680. Indole diffusion extracellular to periplasm
   Indole [extracellular space] <=> Indole [periplasm]

681. Indole transport via proton symport, reversible, periplasmatic
   proton [periplasm] + Indole [periplasm] <=> proton [cytosol] + Indole [cytosol]

682. Inosine diffusion extracellular to periplasm
   Inosine [extracellular space] <=> Inosine [periplasm]

683. Inosine Transport in via Proton Symport, Reversible, periplasmatic
   proton [periplasm] + Inosine [periplasm] <=> proton [cytosol] + Inosine [cytosol]

684. Indanyl Glucuronide M1 diffusion extracellular to periplasm
   Indanyl Glucuronide M1 [extracellular space] <=> Indanyl Glucuronide M1 [periplasm]

685. Glucuronate transport in via proton symport Indanyl Glucuronide M1, periplasmatic
   proton [periplasm] + Indanyl Glucuronide M1 [periplasm] => proton [cytosol] + Indanyl Glucuronide M1 [cytosol]

686. beta-glucuronidase reaction product export Indinavir, periplasmatic
   Indinavir [cytosol] => Indinavir [periplasm]

687. Indinavir diffusion extracellular to periplasm
   Indinavir [extracellular space] <=> Indinavir [periplasm]

688. Isethionic acid diffusion extracellular to periplasm
   Isethionic acid [extracellular space] <=> Isethionic acid [periplasm]

689. isethionate transport via ABC system, periplasmatic
   ATP [cytosol] + Water [cytosol] + Isethionic acid [periplasm] => ADP [cytosol] + proton [cytosol] + Isethionic acid [cytosol] + hydrogenphosphate [cytosol]

690. Isoniazid diffusion extracellular to periplasm
   Isoniazid [extracellular space] <=> Isoniazid [periplasm]

691. Isoniazid permease, periplasmatic
   Isoniazid [periplasm] <=> Isoniazid [cytosol]

692. Isosorbide 5-Mononitrate 2-Beta-D-Glucuronide diffusion extracellular to periplasm
   Isosorbide 5-Mononitrate 2-Beta-D-Glucuronide [extracellular space] <=> Isosorbide 5-Mononitrate 2-Beta-D-Glucuronide [periplasm]

693. Glucuronate transport in via proton symport Isosorbide 5-Mononitrate 2-Beta-D-Glucuronide, periplasmatic
   proton [periplasm] + Isosorbide 5-Mononitrate 2-Beta-D-Glucuronide [periplasm] => proton [cytosol] + Isosorbide 5-Mononitrate 2-Beta-D-Glucuronide [cytosol]

694. beta-glucuronidase reaction product export Isosorbide 5-Mononitrate, periplasmatic
   Isosorbide 5-Mononitrate [cytosol] => Isosorbide 5-Mononitrate [periplasm]

695. Isosorbide 5-Mononitrate  diffusion extracellular to periplasm
   Isosorbide 5-Mononitrate [extracellular space] <=> Isosorbide 5-Mononitrate [periplasm]

696. Ketoprofen Glucuronide diffusion extracellular to periplasm
   Ketoprofen Glucuronide [extracellular space] <=> Ketoprofen Glucuronide [periplasm]

697. Glucuronate transport in via proton symport Ketoprofen Glucuronide, periplasmatic
   proton [periplasm] + Ketoprofen Glucuronide [periplasm] => proton [cytosol] + Ketoprofen Glucuronide [cytosol]

698. beta-glucuronidase reaction product export Ketoprofen (2-(3-Benzoylphenyl)Propionic Acid), periplasmatic
   Ketoprofen (2-(3-Benzoylphenyl)Propionic Acid) [cytosol] => Ketoprofen (2-(3-Benzoylphenyl)Propionic Acid) [periplasm]

699. Ketoprofen (2-(3-Benzoylphenyl)Propionic Acid) diffusion extracellular to periplasm
   Ketoprofen (2-(3-Benzoylphenyl)Propionic Acid) [extracellular space] <=> Ketoprofen (2-(3-Benzoylphenyl)Propionic Acid) [periplasm]

700. potassium diffusion extracellular to periplasm
   potassium [extracellular space] <=> potassium [periplasm]

701. potassium transport via uniport reversible (facilitated diffusion), periplasmatic
   potassium [periplasm] <=> potassium [cytosol]

702. potassium proton antiporter irreversible, periplasmatic
   proton [periplasm] + potassium [cytosol] => proton [cytosol] + potassium [periplasm]

703. Lactulose diffusion extracellular to periplasm
   Lactulose [extracellular space] <=> Lactulose [periplasm]

704. Lactulose transport via proton symport, periplasmatic
   proton [periplasm] + Lactulose [periplasm] <=> proton [cytosol] + Lactulose [cytosol]

705. D-lactate diffusion extracellular to periplasm
   D-lactate [extracellular space] <=> D-lactate [periplasm]

706. D-Lactate Transport via Proton Symport, periplasmatic
   proton [periplasm] + D-lactate [periplasm] <=> proton [cytosol] + D-lactate [cytosol]

707. L-lactate diffusion extracellular to periplasm
   L-lactate [extracellular space] <=> L-lactate [periplasm]

708. L-Lactate Reversible Transport via Proton Symport, periplasmatic
   proton [periplasm] + L-lactate [periplasm] <=> proton [cytosol] + L-lactate [cytosol]

709. Lactose diffusion extracellular to periplasm
   Lactose [extracellular space] <=> Lactose [periplasm]

710. lactose transport via ABC system (import), periplasmatic
   ATP [cytosol] + Water [cytosol] + Lactose [periplasm] => ADP [cytosol] + proton [cytosol] + Lactose [cytosol] + hydrogenphosphate [cytosol]

711. Lactose transport via proton symport, periplasmatic
   proton [periplasm] + Lactose [periplasm] <=> proton [cytosol] + Lactose [cytosol]

712. L-cysteate(1-) diffusion extracellular to periplasm
   L-cysteate(1-) [extracellular space] <=> L-cysteate(1-) [periplasm]

713. L-cysteate transport via ABC system, periplasmatic
   L-cysteate(1-) [periplasm] + ATP [cytosol] + Water [cytosol] => L-cysteate(1-) [cytosol] + ADP [cytosol] + proton [cytosol] + hydrogenphosphate [cytosol]

714. L-leucine diffusion extracellular to periplasm
   L-leucine [extracellular space] <=> L-leucine [periplasm]

715. L-leucine transport via ABC system, periplasmatic
   ATP [cytosol] + Water [cytosol] + L-leucine [periplasm] => ADP [cytosol] + proton [cytosol] + L-leucine [cytosol] + hydrogenphosphate [cytosol]

716. L-leucine reversible transport via proton symport, periplasmatic
   proton [periplasm] + L-leucine [periplasm] <=> proton [cytosol] + L-leucine [cytosol]

717. Transport of L-Leucine via Sodium Symport, periplasmatic
   L-leucine [periplasm] + Sodium [periplasm] => L-leucine [cytosol] + Sodium [cytosol]

718. beta-glucuronidase reaction product export Losartan-E3174/ losartan-M6, periplasmatic
   Losartan-E3174/ losartan-M6 [cytosol] => Losartan-E3174/ losartan-M6 [periplasm]

719. Losartan-E3174/ losartan-M6 diffusion extracellular to periplasm
   Losartan-E3174/ losartan-M6 [extracellular space] <=> Losartan-E3174/ losartan-M6 [periplasm]

720. Losartan-N1-glucuronide diffusion extracellular to periplasm
   Losartan-N1-glucuronide [extracellular space] <=> Losartan-N1-glucuronide [periplasm]

721. Glucuronate transport in via proton symport Losartan-N1-glucuronide, periplasmatic
   proton [periplasm] + Losartan-N1-glucuronide [periplasm] => proton [cytosol] + Losartan-N1-glucuronide [cytosol]

722. Losartan-M4 (glucuronide derivative) diffusion extracellular to periplasm
   Losartan-M4 (glucuronide derivative) [extracellular space] <=> Losartan-M4 (glucuronide derivative) [periplasm]

723. Glucuronate transport in via proton symport Losartan-M4 (glucuronide derivative), periplasmatic
   proton [periplasm] + Losartan-M4 (glucuronide derivative) [periplasm] => proton [cytosol] + Losartan-M4 (glucuronide derivative) [cytosol]

724. Losartan-N2-glucuronide / Losartan-M7 diffusion extracellular to periplasm
   Losartan-N2-glucuronide / Losartan-M7 [extracellular space] <=> Losartan-N2-glucuronide / Losartan-M7 [periplasm]

725. Glucuronate transport in via proton symport Losartan-N2-glucuronide / Losartan-M7, periplasmatic
   proton [periplasm] + Losartan-N2-glucuronide / Losartan-M7 [periplasm] => proton [cytosol] + Losartan-N2-glucuronide / Losartan-M7 [cytosol]

726. beta-glucuronidase reaction product export Losartan, periplasmatic
   Losartan [cytosol] => Losartan [periplasm]

727. Losartan diffusion extracellular to periplasm
   Losartan [extracellular space] <=> Losartan [periplasm]

728. Glycodeoxycholic Acid diffusion extracellular to periplasm
   Glycodeoxycholic Acid [extracellular space] <=> Glycodeoxycholic Acid [periplasm]

729. Maltohexaose diffusion extracellular to periplasm
   Maltohexaose [extracellular space] <=> Maltohexaose [periplasm]

730. maltohexaose transport via ABC system, periplasmatic
   ATP [cytosol] + Water [cytosol] + Maltohexaose [periplasm] => ADP [cytosol] + proton [cytosol] + Maltohexaose [cytosol] + hydrogenphosphate [cytosol]

731. maltotriose diffusion extracellular to periplasm
   maltotriose [extracellular space] <=> maltotriose [periplasm]

732. Maltotriose transport via ABC system, periplasmatic, EC 3.6.3
   ATP [cytosol] + Water [cytosol] + maltotriose [periplasm] => ADP [cytosol] + proton [cytosol] + maltotriose [cytosol] + hydrogenphosphate [cytosol]

733. Maltose diffusion extracellular to periplasm
   Maltose [extracellular space] <=> Maltose [periplasm]

734. maltose transport via ABC system, periplasmatic, EC 3.6.3.19
   ATP [cytosol] + Water [cytosol] + Maltose [periplasm] => ADP [cytosol] + proton [cytosol] + Maltose [cytosol] + hydrogenphosphate [cytosol]

735. maltose transport via PEP:Pyr PTS, periplasmatic
   Maltose [periplasm] + Phosphoenolpyruvate [cytosol] => Maltose 6-phosphate [cytosol] + Pyruvate [cytosol]

736. (S)-malate(2-) diffusion extracellular to periplasm
   L-malate [extracellular space] <=> L-malate [periplasm]

737. Malate transport via proton symport (2 H), periplasmatic
   2 proton [periplasm] + L-malate [periplasm] => 2 proton [cytosol] + L-malate [cytosol]

738. L-malate reversible transport via proton symport, periplasmatic
   proton [periplasm] + L-malate [periplasm] <=> proton [cytosol] + L-malate [cytosol]

739. D-Mannose 6-phosphate diffusion extracellular to periplasm
   D-Mannose 6-phosphate [extracellular space] <=> D-Mannose 6-phosphate [periplasm]

740. Mannose-6-phosphate transport via phosphate antiport, periplasmatic
   D-Mannose 6-phosphate [periplasm] + 2 hydrogenphosphate [cytosol] => D-Mannose 6-phosphate [cytosol] + 2 hydrogenphosphate [periplasm]

741. mannotriose (beta-1,4) diffusion extracellular to periplasm
   mannotriose (beta-1,4) [extracellular space] <=> mannotriose (beta-1,4) [periplasm]

742. mannotriose transport via ABC transporter, periplasmatic
   ATP [cytosol] + Water [cytosol] + mannotriose (beta-1,4) [periplasm] => ADP [cytosol] + proton [cytosol] + mannotriose (beta-1,4) [cytosol] + hydrogenphosphate [cytosol]

743. D-Mannose diffusion extracellular to periplasm
   D-Mannose [extracellular space] <=> D-Mannose [periplasm]

744. mannose transport via ABC transporter, periplasmatic
   ATP [cytosol] + Water [cytosol] + D-Mannose [periplasm] => ADP [cytosol] + proton [cytosol] + D-Mannose [cytosol] + hydrogenphosphate [cytosol]

745. D-mannose transport via PEP:Pyr PTS, periplasmatic
   D-Mannose [periplasm] + Phosphoenolpyruvate [cytosol] => D-Mannose 6-phosphate [cytosol] + Pyruvate [cytosol]

746. Midazolam-Glucuronide diffusion extracellular to periplasm
   Midazolam-Glucuronide [extracellular space] <=> Midazolam-Glucuronide [periplasm]

747. Glucuronate transport in via proton symport Midazolam-glucuronide, periplasmatic
   proton [periplasm] + Midazolam-Glucuronide [periplasm] => proton [cytosol] + Midazolam-Glucuronide [cytosol]

748. Midazolam Glucuronide diffusion extracellular to periplasm
   Midazolam Glucuronide [extracellular space] <=> Midazolam Glucuronide [periplasm]

749. Glucuronate transport in via proton symport Midazolam Glucuronide, periplasmatic
   proton [periplasm] + Midazolam Glucuronide [periplasm] => proton [cytosol] + Midazolam Glucuronide [cytosol]

750. beta-glucuronidase reaction product export Midazolam, periplasmatic
   Midazolam [cytosol] => Midazolam [periplasm]

751. Midazolam diffusion extracellular to periplasm
   Midazolam [extracellular space] <=> Midazolam [periplasm]

752. Melibiose diffusion extracellular to periplasm
   Melibiose [extracellular space] <=> Melibiose [periplasm]

753. Melibiose transport in via symport, reversible, periplasmatic
   proton [periplasm] + Melibiose [periplasm] <=> proton [cytosol] + Melibiose [cytosol]

754. methanol diffusion extracellular to periplasm
   methanol [extracellular space] <=> methanol [periplasm]

755. Methanol Diffusion, periplasmatic
   methanol [periplasm] <=> methanol [cytosol]

756. L-methionyl-L-alanine diffusion extracellular to periplasm
   L-methionyl-L-alanine [extracellular space] <=> L-methionyl-L-alanine [periplasm]

757. L-methionyl-L-alanine transport via ABC system, periplasmatic
   ATP [cytosol] + Water [cytosol] + L-methionyl-L-alanine [periplasm] => ADP [cytosol] + proton [cytosol] + L-methionyl-L-alanine [cytosol] + hydrogenphosphate [cytosol]

758. L-methionine-R-sulfoxide diffusion extracellular to periplasm
   L-methionine-R-sulfoxide [extracellular space] <=> L-methionine-R-sulfoxide [periplasm]

759. L-methionine R-oxide transport via ABC system, periplasmatic
   ATP [cytosol] + Water [cytosol] + L-methionine-R-sulfoxide [periplasm] => ADP [cytosol] + proton [cytosol] + L-methionine-R-sulfoxide [cytosol] + hydrogenphosphate [cytosol]

760. L-Methionine Sulfoxide diffusion extracellular to periplasm
   L-Methionine Sulfoxide [extracellular space] <=> L-Methionine Sulfoxide [periplasm]

761. L-methionine S-oxide transport via ABC system, periplasmatic
   ATP [cytosol] + Water [cytosol] + L-Methionine Sulfoxide [periplasm] => ADP [cytosol] + proton [cytosol] + L-Methionine Sulfoxide [cytosol] + hydrogenphosphate [cytosol]

762. D-Methionine diffusion extracellular to periplasm
   D-Methionine [extracellular space] <=> D-Methionine [periplasm]

763. D-methionine transport via ABC system, periplasmatic
   ATP [cytosol] + Water [cytosol] + D-Methionine [periplasm] => ADP [cytosol] + proton [cytosol] + D-Methionine [cytosol] + hydrogenphosphate [cytosol]

764. L-methionine diffusion extracellular to periplasm
   L-methionine [extracellular space] <=> L-methionine [periplasm]

765. magnesium diffusion extracellular to periplasm
   magnesium [extracellular space] <=> magnesium [periplasm]

766. magnesium transport via ABC system, periplasmatic
   ATP [cytosol] + Water [cytosol] + magnesium [periplasm] => ADP [cytosol] + proton [cytosol] + magnesium [cytosol] + hydrogenphosphate [cytosol]

767. magnesium transport in/out via permease (no H+), periplasmatic
   magnesium [cytosol] <=> magnesium [periplasm]

768. Misonidazole Glucuronide diffusion extracellular to periplasm
   Misonidazole Glucuronide [extracellular space] <=> Misonidazole Glucuronide [periplasm]

769. Glucuronate transport in via proton symport Misonidazole Glucuronide, periplasmatic
   proton [periplasm] + Misonidazole Glucuronide [periplasm] => proton [cytosol] + Misonidazole Glucuronide [cytosol]

770. beta-glucuronidase reaction product export Misonidazole, periplasmatic
   Misonidazole [cytosol] => Misonidazole [periplasm]

771. Misonidazole diffusion extracellular to periplasm
   Misonidazole [extracellular space] <=> Misonidazole [periplasm]

772. Menaquinone Secretion/ Uptake (Menaquinone 8), periplasmatic
   Menaquinone 8 [cytosol] <=> Menaquinone 8 [periplasm]

773. Menaquinone 8 diffusion extracellular to periplasm
   Menaquinone 8 [extracellular space] <=> Menaquinone 8 [periplasm]

774. Mn2+ diffusion extracellular to periplasm
   Mn2+ [extracellular space] <=> Mn2+ [periplasm]

775. manganese transport in via proton symport, periplasmatic
   proton [periplasm] + Mn2+ [periplasm] => proton [cytosol] + Mn2+ [cytosol]

776. D-Mannitol diffusion extracellular to periplasm
   D-Mannitol [extracellular space] <=> D-Mannitol [periplasm]

777. mannitol transport via PEP:Pyr PTS, periplasmatic
   D-Mannitol [periplasm] + Phosphoenolpyruvate [cytosol] => D-Mannitol 1-phosphate [cytosol] + Pyruvate [cytosol]